Butanoate metabolism in Escherichia coli EC1863
Subsystem of AGORA2 Escherichia coli EC1863, a genome-scale metabolic model of Escherichia coli EC1863, version 2.01. It holds 8 reactions and 7 genes.

- (S)-3-hydroxybutanoyl-CoA(4-) <-> (R)-3-hydroxybutanoyl-CoA(4-) in the cytosol. (S)-3-Hydroxybutanoyl-coa[c] 3-epimerase (EC 5.1.2.3), encoded by (ECEC1863_RS04020 or ECEC1863_RS11785) or (ECEC1863_RS04020 or ECEC1863_RS11785).
- Acetoacetyl-CoA + Acetate <-> Acetoacetate + Acetyl-CoA in the cytosol. Acetyl-CoA:acetoacetyl-CoA transferase, reversible (EC 2.8.3.8), encoded by ECEC1863_RS15740 and ECEC1863_RS15740.
- Acetate + Butanoyl-CoA <-> Acetyl-CoA + Butyrate in the cytosol. Acetyl-CoA:butyrate-CoA transferase, reversible (EC 2.8.3.8), encoded by ECEC1863_RS15740 and ECEC1863_RS15740.
- Flavin adenine dinucleotide oxidized + glutaryl-CoA(5-) + proton -> crotonoyl-CoA(4-) + Carbon dioxide + Flavin adenine dinucleotide reduced in the cytosol. glutaryl-CoA dehydrogenase (EC 1.3.8.6), no gene assigned.
- crotonoyl-CoA(4-) + proton + Nicotinamide adenine dinucleotide - reduced <-> Butanoyl-CoA + Nicotinamide adenine dinucleotide in the cytosol. acyl-CoA dehydrogenase (butanoyl-CoA) (EC 1.3.8.1), encoded by ECEC1863_RS24435.
- D-Malate + Nicotinamide adenine dinucleotide -> Carbon dioxide + Nicotinamide adenine dinucleotide - reduced + Pyruvate in the cytosol. malate decarboxylating oxidoreductase (decarboxylating) (EC 1.1.1.83), encoded by ECEC1863_RS15200 and ECEC1863_RS15200.
- Water + Nicotinamide adenine dinucleotide + Succinic semialdehyde <-> 2 proton + Nicotinamide adenine dinucleotide - reduced + Succinate in the cytosol. succinate-semialdehyde dehydrogenase (NAD), reversible (EC 1.2.1.16, 1.2.1.24), encoded by ECEC1863_RS16600.
- Water + Nicotinamide adenine dinucleotide phosphate + Succinic semialdehyde <-> 2 proton + Nicotinamide adenine dinucleotide phosphate - reduced + Succinate in the cytosol. succinate-semialdehyde dehydrogenase (NADP), reversible (EC 1.2.1.16), encoded by ECEC1863_RS10145.

Genes: ECEC1863_RS04020, ECEC1863_RS11785, ECEC1863_RS15740, ECEC1863_RS24435, ECEC1863_RS15200, ECEC1863_RS16600, ECEC1863_RS10145